Metabolic pathways - Bombyx mandarina (wild silkworm) (part 8 of 9)
KEGG pathway bman01100
Organism: Bombyx mandarina (wild silkworm) (Eukaryotes > Animals > Insects > Lepidoptera)
Projected from a reference pathway through KEGG orthologs, so not all of it need apply to this organism.

Further reactions:
  myo-Inositol 4-phosphate <=> myo-Inositol. myo-Inositol 4-phosphate + H2O <=> myo-Inositol + Orthophosphate (R01186, EC 3.1.3.25). Catalysed by myo-inositol-1(or 4)-monophosphatase: 114244660.
  D-myo-Inositol 1,4,5-trisphosphate <=> 1D-myo-Inositol 1,3,4,5-tetrakisphosphate. 1D-myo-Inositol 1,3,4,5-tetrakisphosphate + H2O <=> D-myo-Inositol 1,4,5-trisphosphate + Orthophosphate (R03434, EC 3.1.3.62). Catalysed by multiple inositol-polyphosphate phosphatase / 2,3-bisphosphoglycerate 3-phosphatase: LOC114244962, LOC114247920, LOC114248834, LOC114249278, LOC114249290.
  1D-myo-Inositol 1,3,4,5-tetrakisphosphate <=> 1D-myo-Inositol 1,3,4-trisphosphate. ATP + 1D-myo-Inositol 1,3,4-trisphosphate <=> ADP + 1D-myo-Inositol 1,3,4,5-tetrakisphosphate (R03428, EC 2.7.1.159). Catalysed by inositol-1,3,4-trisphosphate 5/6-kinase / inositol-tetrakisphosphate 1-kinase: LOC149500978.
  D-myo-Inositol 1,4,5-trisphosphate <=> 1D-myo-Inositol 1,4,5,6-tetrakisphosphate. ATP + D-myo-Inositol 1,4,5-trisphosphate <=> ADP + 1D-myo-Inositol 1,4,5,6-tetrakisphosphate (R05800, EC 2.7.1.151). Catalysed by inositol-polyphosphate multikinase: Ipk2.
  1D-myo-Inositol 1,4,5,6-tetrakisphosphate <=> 1D-myo-Inositol 1,3,4,5,6-pentakisphosphate. ATP + 1D-myo-Inositol 1,4,5,6-tetrakisphosphate <=> ADP + 1D-myo-Inositol 1,3,4,5,6-pentakisphosphate (R05801, EC 2.7.1.151). Catalysed by inositol-polyphosphate multikinase: Ipk2.
  4-Aminobutyraldehyde <=> 4-Aminobutanoate. 4-Aminobutyraldehyde + NADP+ + H2O <=> 4-Aminobutanoate + NADPH + H+ (R01986, EC 1.2.1.3). Catalysed by aldehyde dehydrogenase (NAD+): 114239429, 114239779, Aldh, 114252045, 114252046; aldehyde dehydrogenase family 7 member A1: Aldh7A1.
  4-Aminobutyraldehyde <=> 4-Aminobutanoate. 4-Aminobutyraldehyde + NAD+ + H2O <=> 4-Aminobutanoate + NADH + H+ (R02549, EC 1.2.1.3). Catalysed by aldehyde dehydrogenase (NAD+): 114239429, 114239779, Aldh, 114252045, 114252046; aldehyde dehydrogenase family 7 member A1: Aldh7A1.
  Putrescine <=> N-Acetylputrescine. Acetyl-CoA + Putrescine <=> CoA + N-Acetylputrescine (R01154, EC 2.3.1.57). Catalysed by diamine N-acetyltransferase: 114249209.
  Spermidine <=> Spermine. S-Adenosylmethioninamine + Spermidine <=> 5'-Methylthioadenosine + Spermine (R02869, EC 2.5.1.22). Catalysed by spermine synthase: Sms (114241374).
  5-Hydroxy-N-formylkynurenine <=> 5-Hydroxykynurenine. 5-Hydroxy-N-formylkynurenine + H2O <=> 5-Hydroxykynurenine + Formate (R04911, EC 3.5.1.9). Catalysed by arylformamidase: 114247148, 114247161.
  3-Methoxy-4-hydroxyphenylglycolaldehyde <=> 3-Methoxy-4-hydroxymandelate. 3-Methoxy-4-hydroxyphenylglycolaldehyde + NAD+ + H2O <=> 3-Methoxy-4-hydroxymandelate + NADH + H+ (R04891, EC 1.2.1.5). Catalysed by aldehyde dehydrogenase (NAD(P)+): 114239410.
  3-Methoxy-4-hydroxyphenylglycolaldehyde <=> 3-Methoxy-4-hydroxymandelate. 3-Methoxy-4-hydroxyphenylglycolaldehyde + NADP+ + H2O <=> 3-Methoxy-4-hydroxymandelate + NADPH + H+ (R04892, EC 1.2.1.5). Catalysed by aldehyde dehydrogenase (NAD(P)+): 114239410.
  3,4-Dihydroxymandelaldehyde <=> 3,4-Dihydroxymandelate. 3,4-Dihydroxymandelaldehyde + NAD+ + H2O <=> 3,4-Dihydroxymandelate + NADH + H+ (R04882, EC 1.2.1.5). Catalysed by aldehyde dehydrogenase (NAD(P)+): 114239410.
  3,4-Dihydroxymandelaldehyde <=> 3,4-Dihydroxymandelate. 3,4-Dihydroxymandelaldehyde + NADP+ + H2O <=> 3,4-Dihydroxymandelate + NADPH + H+ (R04883, EC 1.2.1.5). Catalysed by aldehyde dehydrogenase (NAD(P)+): 114239410.
  L-Glutamate 5-semialdehyde <=> L-Glutamate. L-Glutamate 5-semialdehyde + NAD+ + H2O <=> L-Glutamate + NADH + H+ (R00245, EC 1.2.1.88). Catalysed by 1-pyrroline-5-carboxylate dehydrogenase: P5CDh1.
  3'-Phosphoadenylyl sulfate <=> Adenylyl sulfate. 3'-Phosphoadenylyl sulfate + H2O <=> Adenylyl sulfate + Orthophosphate (R00508, EC 3.1.3.7). Catalysed by 3'(2'), 5'-bisphosphate nucleotidase: 114241034, 114245755; Golgi-resident PAP phosphatase: 114242272.
  D-Galactose <=> Galactitol. D-Galactose + NADH + H+ <=> Galactitol + NAD+ (R01093, EC 1.1.1.21). Catalysed by aldehyde reductase: 114243833, 114248479.
  D-Galactose <=> Galactitol. D-Galactose + NADPH + H+ <=> Galactitol + NADP+ (R01095, EC 1.1.1.21). Catalysed by aldehyde reductase: 114243833, 114248479.
  Lactose <=> alpha-D-Glucose + D-Galactose. Lactose + H2O <=> alpha-D-Glucose + D-Galactose (R01678, EC 3.2.1.23). Catalysed by beta-galactosidase: 114246506.
  1-Alkyl-2-acylglycerol <=> 1-Alkyl-2-acylglycerophosphoethanolamine. CDP-ethanolamine + 1-Alkyl-2-acylglycerol <=> CMP + 1-Alkyl-2-acylglycerophosphoethanolamine (R06364, EC 2.7.8.1). Catalysed by ethanolaminephosphotransferase: 114242475, 114242510, 114246126; choline/ethanolamine phosphotransferase: bbc.
  sn-Glycerol 3-phosphate <=> Glycerone phosphate. sn-Glycerol 3-phosphate + NAD+ <=> Glycerone phosphate + NADH + H+ (R00842, EC 1.1.1.8). Catalysed by glycerol-3-phosphate dehydrogenase (NAD+): Gpdh1 (114243569).
  sn-Glycerol 3-phosphate <=> Glycerol. ATP + Glycerol <=> ADP + sn-Glycerol 3-phosphate (R00847, EC 2.7.1.30). Catalysed by glycerol kinase: Gk1 (114244518), Gk2 (114250657), Gk-2 (114251545).
  sn-Glycerol 3-phosphate <=> Glycerone phosphate. sn-Glycerol 3-phosphate + FAD <=> Glycerone phosphate + FADH2 (R00848, EC 1.1.5.3). Catalysed by glycerol-3-phosphate dehydrogenase: Gpo1 (114245986).
  Acylglycerone phosphate <=> O-Alkylglycerone phosphate. Acylglycerone phosphate + Long-chain alcohol <=> O-Alkylglycerone phosphate + Long-chain acid anion (R04311, EC 2.5.1.26). Catalysed by alkyldihydroxyacetonephosphate synthase: Agps (114245412).
  1-Alkyl-2-acetyl-sn-glycerol <=> 2-Acetyl-1-alkyl-sn-glycero-3-phosphocholine. CDP-choline + 1-Alkyl-2-acetyl-sn-glycerol <=> CMP + 2-Acetyl-1-alkyl-sn-glycero-3-phosphocholine (R04321, EC 2.7.8.2). Catalysed by choline/ethanolamine phosphotransferase: bbc.
  2-Acetyl-1-alkyl-sn-glycero-3-phosphocholine <=> 1-Organyl-2-lyso-sn-glycero-3-phosphocholine. Acetyl-CoA + 1-Organyl-2-lyso-sn-glycero-3-phosphocholine <=> CoA + 2-Acetyl-1-alkyl-sn-glycero-3-phosphocholine (R03437, EC 2.3.1.67). Catalysed by lysophosphatidylcholine acyltransferase / lyso-PAF acetyltransferase: LPCAT (114242230).
  1-Organyl-2-lyso-sn-glycero-3-phosphocholine <=> 1-Radyl-2-acyl-sn-glycero-3-phosphocholine. Acyl-CoA + 1-Organyl-2-lyso-sn-glycero-3-phosphocholine <=> CoA + 1-Radyl-2-acyl-sn-glycero-3-phosphocholine (R03438, EC 2.3.1.23). Catalysed by lysophosphatidylcholine acyltransferase / lyso-PAF acetyltransferase: LPCAT.
  1-Organyl-2-lyso-sn-glycero-3-phosphocholine <=> 1-Radyl-2-acyl-sn-glycero-3-phosphocholine. 1-Radyl-2-acyl-sn-glycero-3-phosphocholine + H2O <=> 1-Organyl-2-lyso-sn-glycero-3-phosphocholine + Carboxylate (R07387, EC 3.1.1.4). Catalysed by secretory phospholipase A2: LOC114239978, LOC114241653, LOC114247750, LOC114247754, 114247758, LOC114247760, 114247761, 114247763, LOC114250374, 114250384, LOC114250385, 114250386, LOC114250390, LOC114250391, 114250392, LOC114250394, LOC114250397, GXIVsPLA2; phospholipase B1, membrane-associated: LOC114248978; calcium-independent phospholipase A2: iPLA2-VIA.
  2-Acetyl-1-alkyl-sn-glycero-3-phosphocholine <=> 1-Organyl-2-lyso-sn-glycero-3-phosphocholine. 2-Acetyl-1-alkyl-sn-glycero-3-phosphocholine + H2O <=> 1-Organyl-2-lyso-sn-glycero-3-phosphocholine + Acetate (R04452, EC 3.1.1.47). Catalysed by platelet-activating factor acetylhydrolase IB subunit alpha: 114251264; platelet-activating factor acetylhydrolase IB subunit beta/gamma: Paf-AHalpha (114248342).
  1,2-Diacyl-sn-glycerol <=> Phosphatidate. ATP + 1,2-Diacyl-sn-glycerol <=> ADP + Phosphatidate (R02240, EC 2.7.1.107). Catalysed by diacylglycerol kinase (ATP): 114239891, Dgk (114241955), rdgA (114249712), 114250295, Dgkepsilon (114253354).
  N-Acetyl-D-glucosamine 6-phosphate <=> D-Glucosamine 6-phosphate. N-Acetyl-D-glucosamine 6-phosphate + H2O <=> D-Glucosamine 6-phosphate + Acetate (R02059, EC 3.5.1.25). Catalysed by N-acetylglucosamine-6-phosphate deacetylase: 114249699.
  3-(Methylthio)propanoate <=> 1,2-Dihydroxy-5-(methylthio)pent-1-en-3-one. 1,2-Dihydroxy-5-(methylthio)pent-1-en-3-one + Oxygen <=> 3-(Methylthio)propanoate + Formate + CO (R07363, EC 1.13.11.53). Catalysed by 1,2-dihydroxy-3-keto-5-methylthiopentene dioxygenase: Adi1.
  Phytic acid <=> 1-Diphosinositol pentakisphosphate. ATP + Phytic acid <=> ADP + 1-Diphosinositol pentakisphosphate (R05799, EC 2.7.4.24). Catalysed by inositol-hexakisphosphate/diphosphoinositol-pentakisphosphate 1-kinase: l(1)G0196 (114244442).
  1-Diphosinositol pentakisphosphate <=> 1D-myo-Inositol 1,5-bis(diphosphate) 2,3,4,6-tetrakisphosphate. ATP + 1-Diphosinositol pentakisphosphate <=> ADP + 1D-myo-Inositol 1,5-bis(diphosphate) 2,3,4,6-tetrakisphosphate (R10548, EC 2.7.4.21). Catalysed by inositol-hexakisphosphate 5-kinase: Ip6k (114248127).
  Phytic acid <=> 5-PP-InsP5. ATP + Phytic acid <=> ADP + 5-PP-InsP5 (R09087, EC 2.7.4.21). Catalysed by inositol-hexakisphosphate 5-kinase: Ip6k.
  5-PP-InsP5 <=> 1D-myo-Inositol 1,5-bis(diphosphate) 2,3,4,6-tetrakisphosphate. ATP + 5-PP-InsP5 <=> ADP + 1D-myo-Inositol 1,5-bis(diphosphate) 2,3,4,6-tetrakisphosphate (R08964, EC 2.7.4.24). Catalysed by inositol-hexakisphosphate/diphosphoinositol-pentakisphosphate 1-kinase: l(1)G0196.
  1-Acylglycerol <=> 1-Acyl-sn-glycerol 3-phosphate. ATP + 1-Acylglycerol <=> ADP + 1-Acyl-sn-glycerol 3-phosphate (R02757, EC 2.7.1.94). Catalysed by acylglycerol kinase: Mulk (114243449).
  1-Acylglycerol <=> 1,2-Diacyl-sn-glycerol. Acyl-CoA + 1-Acylglycerol <=> CoA + 1,2-Diacyl-sn-glycerol (R03755, EC 2.3.1.22). Catalysed by 2-acylglycerol O-acyltransferase 2: 114253298.
  1-Acylglycerol <=> 1,2-Diacyl-sn-glycerol. 2,3-Dehydroacyl-CoA + 1-Acylglycerol <=> CoA + 1,2-Diacyl-sn-glycerol (R03756, EC 2.3.1.22). Catalysed by 2-acylglycerol O-acyltransferase 2: 114253298.
  Globotriaosylceramide <=> Globoside. H2O + Globoside <=> N-Acetyl-D-galactosamine + Globotriaosylceramide (R05963, EC 3.2.1.52). Catalysed by hexosaminidase: GlcNAcase2, GlcNAcase3, Hexo1, Hexo2, 114250412.
  GM2 <=> GM1. GM1 + H2O <=> GM2 + D-Galactose (R06010, EC 3.2.1.23). Catalysed by beta-galactosidase: 114246506.
  GM3 <=> GM2. GM2 + H2O <=> GM3 + N-Acetyl-D-galactosamine (R06004, EC 3.2.1.52). Catalysed by hexosaminidase: GlcNAcase2, GlcNAcase3, Hexo1, Hexo2, 114250412.
  Phosphatidylethanolamine <=> Phosphatidate. Phosphatidylethanolamine + H2O <=> Ethanolamine + Phosphatidate (R02051, EC 3.1.4.4). Catalysed by phospholipase D1/2: 114244006, Pld; phospholipase D3/4: LOC114250999.
  CDP-diacylglycerol <=> Phosphatidylglycerophosphate. CDP-diacylglycerol + sn-Glycerol 3-phosphate <=> CMP + Phosphatidylglycerophosphate (R01801, EC 2.7.8.5). Catalysed by CDP-diacylglycerol---glycerol-3-phosphate 3-phosphatidyltransferase: PGS1 (114240686).
  CDP-diacylglycerol + Phosphatidylglycerol <=> Cardiolipin. Phosphatidylglycerol + CDP-diacylglycerol <=> Cardiolipin + CMP (R02030, EC 2.7.8.41). Catalysed by cardiolipin synthase (CMP-forming): CLS (114249306).
  D-Glucose 6-phosphate <=> D-Glucose. ATP + D-Glucose <=> ADP + D-Glucose 6-phosphate (R00299, EC 2.7.1.1). Catalysed by hexokinase: Hex-A, 114248692.
  D-Glucose 6-phosphate <=> D-Glucose. D-Glucose 6-phosphate + H2O <=> D-Glucose + Orthophosphate (R00303, EC 3.1.3.9). Catalysed by glucose-6-phosphatase: G6P.
  D-Glucose 6-phosphate <=> D-Fructose 6-phosphate (R00771, EC 5.3.1.9). Catalysed by glucose-6-phosphate isomerase: Pgi.
  D-Glucose 6-phosphate <=> 1D-myo-Inositol 3-phosphate (R07324, EC 5.5.1.4). Catalysed by myo-inositol-1-phosphate synthase: Inos (114251802).
  Lactosylceramide <=> Glucosylceramide. Lactosylceramide + H2O <=> Glucosylceramide + D-Galactose (R03355, EC 3.2.1.23). Catalysed by beta-galactosidase: 114246506.
  Lactosylceramide sulfate <=> Gangliotriaosylceramide-II3 sulfate. Gangliotriaosylceramide-II3 sulfate + H2O <=> Lactosylceramide sulfate + N-Acetyl-D-galactosamine (R12963, EC 3.2.1.52). Catalysed by hexosaminidase: GlcNAcase2, GlcNAcase3, Hexo1, Hexo2, 114250412.
  Glutathione <=> Cys-Gly. Glutathione + H2O <=> Cys-Gly + L-Glutamate (R00494, EC 3.4.19.13). Catalysed by gamma-glutamyltranspeptidase / glutathione hydrolase: 114250205; gamma-glutamyltranspeptidase / glutathione hydrolase / leukotriene-C4 hydrolase: 114251326, 114252706.
  Cys-Gly <=> Glycine + L-Cysteine. Cys-Gly + H2O <=> L-Cysteine + Glycine (R00899, EC 3.4.11.1, 3.4.11.2). Catalysed by leucyl aminopeptidase: Dip-B (114251669); aminopeptidase N: 114241497, Apn4 (114247362), 114247365, 114247366, Apn3 (114247367), Apn1 (114247378), 114247386, 114247394, 114247424; cytosol aminopeptidase: S-Lap (114240294), 114250626.
  Glutathione <=> (5-L-Glutamyl)-L-amino acid. Glutathione + L-Amino acid <=> Cys-Gly + (5-L-Glutamyl)-L-amino acid (R01262, EC 2.3.2.2). Catalysed by gamma-glutamyltranspeptidase / glutathione hydrolase: 114250205; gamma-glutamyltranspeptidase / glutathione hydrolase / leukotriene-C4 hydrolase: 114251326, 114252706.
  (5-L-Glutamyl)-L-amino acid <=> 5-Oxoproline. (5-L-Glutamyl)-L-amino acid <=> 5-Oxoproline + L-Amino acid (R03749, EC 4.3.2.9). Catalysed by gamma-glutamylcyclotransferase: LOC114247235, LOC114247236.
  Glutathione <=> R-S-Glutathione. RX + Glutathione <=> Halide + R-S-Glutathione (R03522, EC 2.5.1.18). Catalysed by glutathione S-transferase: GSTe1 (114239260), 114239294, GSTe4 (114239318), gfzf (114239928), 114242418, GSTt1 (114242979), GSTe2 (114244239), GSTd1 (114246503), 114247413, GSTe6 (114248249), 114248959, GSTe3 (114250783), GSTd2 (114253508); prostaglandin-H2 D-isomerase / glutathione transferase: GSTs1 (114242322), GSTs2 (114242323).
  R-S-Glutathione <=> R-S-Cysteinylglycine. R-S-Glutathione + H2O <=> R-S-Cysteinylglycine + L-Glutamate (R03916, EC 2.3.2.2). Catalysed by gamma-glutamyltranspeptidase / glutathione hydrolase: 114250205; gamma-glutamyltranspeptidase / glutathione hydrolase / leukotriene-C4 hydrolase: 114251326, 114252706.
  R-S-Cysteinylglycine <=> S-Substituted L-cysteine. R-S-Cysteinylglycine + H2O <=> S-Substituted L-cysteine + Glycine (R04951, EC 3.4.11.1, 3.4.11.2). Catalysed by leucyl aminopeptidase: Dip-B; aminopeptidase N: 114241497, Apn4, 114247365, 114247366, Apn3, Apn1, 114247386, 114247394, 114247424; cytosol aminopeptidase: S-Lap, 114250626.
  Glutathione <=> 5-Oxoproline + Cys-Gly. Glutathione <=> Cys-Gly + 5-Oxoproline (R11861, EC 4.3.2.7). Catalysed by glutathione-specific gamma-glutamylcyclotransferase: LOC114241211 (114241211), LOC114250438 (114250438).
  Glutathione disulfide <=> Glutathione. Insulin + 2 Glutathione <=> Reduced insulin + Glutathione disulfide (R02824, EC 1.8.4.2). Catalysed by protein-disulfide reductase (glutathione): 114239392.
  Glutathione disulfide <=> Glutathione. Protein dithiol + Glutathione disulfide <=> Protein disulfide + 2 Glutathione (R03915, EC 1.8.4.2). Catalysed by protein-disulfide reductase (glutathione): 114239392.
  Glutathione disulfide <=> Glutathione. Pyrimidodiazepine + Glutathione disulfide + H2O <=> 6-Pyruvoyltetrahydropterin + 2 Glutathione (R03984, EC 1.5.4.1). Catalysed by pyrimidodiazepine synthase: 114246189, GSTo4 (114251041), GSTo2 (114251046), GSTo1 (114251054).
  Glutathione disulfide <=> Glutathione. 2 Glutathione + ROOH <=> Glutathione disulfide + H2O + ROH (R12578, EC 1.11.1.27). Catalysed by peroxiredoxin 6: Prx6a.
  Dolichyl diphosphate <=> Dolichyl phosphate. Dolichyl diphosphate + H2O <=> Dolichyl phosphate + Orthophosphate (R01004, EC 3.6.1.43). Catalysed by dolichyldiphosphatase: LOC114252151 (114252151).
  Peptide <=> L-Proline. Peptide + H2O <=> L-Proline + Peptide (R00135, EC 3.4.11.5). Catalysed by cytosol aminopeptidase: S-Lap, 114250626.
  Pyridoxal <=> Pyridoxal phosphate. Pyridoxal phosphate + H2O <=> Pyridoxal + Orthophosphate (R00173, EC 3.1.3.74). Catalysed by pyridoxal phosphate phosphatase PHOSPHO2: 114244171.
  L-Asparagine <=> L-Aspartate. L-Asparagine + H2O <=> L-Aspartate + Ammonia (R00485, EC 3.5.1.1). Catalysed by L-asparaginase / beta-aspartyl-peptidase: 114240703.
  L-Asparagine <=> L-Aspartate. ATP + L-Aspartate + L-Glutamine + H2O <=> AMP + Diphosphate + L-Asparagine + L-Glutamate (R00578, EC 6.3.5.4). Catalysed by asparagine synthase (glutamine-hydrolysing): AsnS (114245600).
  IDP <=> IMP. IDP + H2O <=> IMP + Orthophosphate (R00961, EC 3.6.1.6). Catalysed by ectonucleoside triphosphate diphosphohydrolase 5/6: NTPase; soluble calcium-activated nucleotidase 1: 114240653.
  ITP <=> IMP. ITP + H2O <=> IMP + Diphosphate (R00720, EC 3.6.1.66). Catalysed by XTP/dITP diphosphohydrolase: 114245865.
  ITP <=> IDP. ATP + IDP <=> ADP + ITP (R00722, EC 2.7.4.6). Catalysed by nucleoside-diphosphate kinase: awd, 114244217, nmdyn-D7, 114250909; adenylate/nucleoside-diphosphate kinase: 114243236.
  Ethanol <=> Acetaldehyde. Ethanol + NADP+ <=> Acetaldehyde + NADPH + H+ (R00746, EC 1.1.1.2). Catalysed by alcohol dehydrogenase (NADP+): 114249313.
  D-Sorbitol <=> D-Fructose. D-Sorbitol + NAD+ <=> D-Fructose + NADH + H+ (R00875, EC 1.1.1.14). Catalysed by L-iditol 2-dehydrogenase: 114240252, 114240255, 114240312.
  P1,P4-Bis(5'-uridyl) tetraphosphate <=> UTP. P1,P4-Bis(5'-uridyl) tetraphosphate + H2O <=> UTP + UMP (R00969, EC 3.6.1.17). Catalysed by bis(5'-nucleosidyl)-tetraphosphatase: Apf.
  Dolichyl phosphate D-mannose <=> GDP-mannose + Dolichyl phosphate. GDP-mannose + Dolichyl phosphate <=> GDP + Dolichyl phosphate D-mannose (R01009, EC 2.4.1.83). Catalysed by dolichol-phosphate mannosyltransferase: Dpm1 (114247865).
  ADP-ribose <=> D-Ribose 5-phosphate. ADP-ribose + H2O <=> AMP + D-Ribose 5-phosphate (R01054, EC 3.6.1.13). Catalysed by ADP-ribose diphosphatase: 114249917.
  Histamine <=> L-Histidine. L-Histidine <=> Histamine + CO2 (R01167, EC 4.1.1.22). Catalysed by histidine decarboxylase: Hdc (114242029).
  P1,P4-Bis(5'-guanosyl) tetraphosphate <=> GTP. P1,P4-Bis(5'-guanosyl) tetraphosphate + H2O <=> GTP + GMP (R01232, EC 3.6.1.17). Catalysed by bis(5'-nucleosidyl)-tetraphosphatase: Apf.
  Acyl-[acyl-carrier protein] <=> trans-2,3-Dehydroacyl-[acyl-carrier protein]. Acyl-[acyl-carrier protein] + NADP+ <=> trans-2,3-Dehydroacyl-[acyl-carrier protein] + NADPH + H+ (R01404, EC 1.3.1.-). Catalysed by fatty acid synthase, animal type: 114240500, 114242082, 114242083, 114242139, FASN1, 114247718, 114247719, 114248778, 114248779, 114251936, FASN3; mitochondrial enoyl-[acyl-carrier protein] reductase / trans-2-enoyl-CoA reductase: 114251845.
  D-Xylose <=> D-Xylonolactone. D-Xylose + NADP+ <=> D-Xylonolactone + NADPH + H+ (R01430, EC 1.1.1.179). Catalysed by dihydrodiol dehydrogenase / D-xylose 1-dehydrogenase (NADP): 114246311, 114252054.
  D-Xylose <=> Xylitol. Xylitol + NADP+ <=> D-Xylose + NADPH + H+ (R01431, EC 1.1.1.21). Catalysed by aldehyde reductase: 114243833, 114248479.
  D-Xylose <=> D-Xylulose (R01432, EC 5.3.1.5). Catalysed by xylose isomerase: 114249510.
  Deoxycytidine <=> dCMP. dCMP + H2O <=> Deoxycytidine + Orthophosphate (R01664, EC 3.1.3.5, 3.1.3.89). Catalysed by 5'-nucleotidase: Nt5b, LOC114248629; 5'-deoxynucleotidase: 114251361, 114251362.
  Deoxycytidine <=> dCMP. ATP + Deoxycytidine <=> ADP + dCMP (R01666, EC 2.7.1.145). Catalysed by deoxynucleoside kinase: 114244024, 114245792.
  Pyridoxal <=> Pyridoxamine. Pyridoxamine + H2O + Oxygen <=> Pyridoxal + Ammonia + Hydrogen peroxide (R01710, EC 1.4.3.5). Catalysed by pyridoxamine 5'-phosphate oxidase: 114250371.
  Pyridoxal <=> Pyridoxine. Pyridoxine + Oxygen <=> Pyridoxal + Hydrogen peroxide (R01711, EC 1.4.3.5). Catalysed by pyridoxamine 5'-phosphate oxidase: 114250371.
  (R)-S-Lactoylglutathione <=> (R)-Lactate. (R)-S-Lactoylglutathione + H2O <=> Glutathione + (R)-Lactate (R01736, EC 3.1.2.6). Catalysed by hydroxyacylglutathione hydrolase: tzn (114240628).
  D-Sorbitol <=> alpha-D-Glucose. D-Sorbitol + NADP+ <=> alpha-D-Glucose + NADPH + H+ (R01787, EC 1.1.1.21). Catalysed by aldehyde reductase: 114243833, 114248479.
  Sedoheptulose <=> Sedoheptulose 7-phosphate. ATP + Sedoheptulose <=> ADP + Sedoheptulose 7-phosphate (R01844, EC 2.7.1.14). Catalysed by sedoheptulokinase: 114242389.
  D-Glucosamine <=> D-Glucosamine 6-phosphate. ATP + D-Glucosamine <=> ADP + D-Glucosamine 6-phosphate (R01961, EC 2.7.1.1). Catalysed by hexokinase: Hex-A, 114248692.
  Imidazole-4-acetaldehyde <=> Imidazole-4-acetate. Imidazole-4-acetaldehyde + NAD+ + H2O <=> Imidazole-4-acetate + NADH + H+ (R04065, EC 1.2.1.3). Catalysed by aldehyde dehydrogenase (NAD+): 114239429, 114239779, Aldh, 114252045, 114252046; aldehyde dehydrogenase family 7 member A1: Aldh7A1.
  Methylimidazole acetaldehyde <=> Methylimidazoleacetic acid. Methylimidazole acetaldehyde + NAD+ + H2O <=> Methylimidazoleacetic acid + NADH + H+ (R04996, EC 1.2.1.5). Catalysed by aldehyde dehydrogenase (NAD(P)+): 114239410.
  5alpha-Pregnane-3,20-dione <=> Progesterone. 5alpha-Pregnane-3,20-dione + NADP+ <=> Progesterone + NADPH + H+ (R02208, EC 1.3.1.22). Catalysed by 3-oxo-5-alpha-steroid 4-dehydrogenase 3 / polyprenol reductase: 114244031.
  Arachidonate <=> Phosphatidylcholine. Phosphatidylcholine + H2O <=> 1-Acyl-sn-glycero-3-phosphocholine + Arachidonate (R01317, EC 3.1.1.4). Catalysed by secretory phospholipase A2: LOC114239978, LOC114241653, LOC114247750, LOC114247754, 114247758, LOC114247760, 114247761, 114247763, LOC114250374, 114250384, LOC114250385, 114250386, LOC114250390, LOC114250391, 114250392, LOC114250394, LOC114250397, GXIVsPLA2; phospholipase B1, membrane-associated: LOC114248978; calcium-independent phospholipase A2: iPLA2-VIA.
  Prostaglandin D2 <=> Prostaglandin H2. Prostaglandin H2 <=> Prostaglandin D2 (R02266, EC 5.3.99.2). Catalysed by prostaglandin-H2 D-isomerase / glutathione transferase: GSTs1, GSTs2.
  Nicotinamide-beta-riboside <=> Nicotinamide. Nicotinamide-beta-riboside + Orthophosphate <=> Nicotinamide + alpha-D-Ribose 1-phosphate (R02294, EC 2.4.2.1). Catalysed by purine-nucleoside phosphorylase: 114249594.
  Nicotinamide-beta-riboside <=> Nicotinamide D-ribonucleotide. Nicotinamide D-ribonucleotide + H2O <=> Nicotinamide-beta-riboside + Orthophosphate (R02323, EC 3.1.3.5). Catalysed by 5'-nucleotidase: Nt5b, LOC114248629.
  Nicotinamide D-ribonucleotide <=> NAD+. ATP + Nicotinamide D-ribonucleotide <=> Diphosphate + NAD+ (R00137, EC 2.7.7.1, 2.7.7.18). Catalysed by nicotinamide mononucleotide adenylyltransferase: Nmnat.
  Nicotinamide-beta-riboside <=> Nicotinamide D-ribonucleotide. ATP + Nicotinamide-beta-riboside <=> ADP + Nicotinamide D-ribonucleotide (R02324, EC 2.7.1.22). Catalysed by nicotinamide/nicotinate riboside kinase: 114246862.
  Bilirubin <=> Bilirubin beta-diglucuronide. 2 UDP-glucuronate + Bilirubin <=> 2 UDP + Bilirubin beta-diglucuronide (R02389, EC 2.4.1.17). Catalysed by glucuronosyltransferase: 114239283, UGT10287B, UGT10288, UGT10289B, 114239366, UGT40B3, 114239424, UGT40A1, UGT10287A, 114241621, 114241622, UGT41A3, UGT48C1, 114243072, UGT46A2, UGT47A1, 114245684, 114245686, 114245690, UGT42A2, UGT44A1, UGT43B1, UGT42B1, UGT340C2, UGT33D3, UGT340C1, UGT33Q1, UGT33N1, UGT013830, 114246865, Ugt, UGT33D2, Ugt2, 114248750, UGT39B1, UGT39C1.
  Bilirubin <=> Biliverdin. Bilirubin + NAD+ <=> Biliverdin + NADH + H+ (R02391, EC 1.3.1.24). Catalysed by biliverdin reductase / flavin reductase: 114248437.
  Bilirubin <=> Biliverdin. Bilirubin + NADP+ <=> Biliverdin + NADPH + H+ (R02393, EC 1.3.1.24). Catalysed by biliverdin reductase / flavin reductase: 114248437.
  Cysteamine <=> Hypotaurine. Cysteamine + Oxygen <=> Hypotaurine (R02467, EC 1.13.11.19). Catalysed by cysteamine dioxygenase: 114244255.
  Deoxycytidine <=> Deoxyuridine. Deoxycytidine + H2O <=> Deoxyuridine + Ammonia (R02485, EC 3.5.4.5). Catalysed by cytidine deaminase: 114242403.
  Deoxyuridine <=> dUMP. ATP + Deoxyuridine <=> ADP + dUMP (R02099, EC 2.7.1.145). Catalysed by deoxynucleoside kinase: 114244024, 114245792.
  Deoxyuridine <=> dUMP. dUMP + H2O <=> Deoxyuridine + Orthophosphate (R02102, EC 3.1.3.5, 3.1.3.89). Catalysed by 5'-nucleotidase: Nt5b, LOC114248629; 5'-deoxynucleotidase: 114251361, 114251362.
  Deoxyuridine <=> Uracil. Deoxyuridine + Orthophosphate <=> Uracil + 2-Deoxy-D-ribose 1-phosphate (R02484, EC 2.4.2.3, 2.4.2.1). Catalysed by uridine phosphorylase: 114243799, 114244724; purine-nucleoside phosphorylase: 114249594.
  Cinnamoyl-CoA <=> trans-Cinnamate. ATP + trans-Cinnamate + CoA <=> AMP + Diphosphate + Cinnamoyl-CoA (R02255, EC 6.2.1.12). Catalysed by 4-coumarate--CoA ligase: 114240279, 114240897, 114241032, 114241923, 114241934, 114241936, 114243000, 114244121, 114245754, 114245759, 114245781, 114245805, 114247768, 114250368, 114252507, 114252626, 114253410, 114253497.
  (R)-Lactaldehyde <=> Methylglyoxal. (R)-Lactaldehyde + NAD+ <=> Methylglyoxal + NADH + H+ (R02527, EC 1.1.1.79). Catalysed by glyoxylate/hydroxypyruvate reductase: LOC114242326, LOC114242344, LOC114242353.
  (R)-S-Lactoylglutathione <=> Methylglyoxal. (R)-S-Lactoylglutathione <=> Glutathione + Methylglyoxal (R02530, EC 4.4.1.5). Catalysed by lactoylglutathione lyase: Glo1 (114241111).
  Prostaglandin F2alpha <=> Prostaglandin E2. Prostaglandin F2alpha + NADP+ <=> Prostaglandin E2 + NADPH + H+ (R02581, EC 1.1.1.184, 1.1.1.189). Catalysed by carbonyl reductase 1: 114240454, 114247724, 114248343, 114248943, 114251689.
  Prostaglandin E2 <=> Prostaglandin H2. Prostaglandin H2 <=> Prostaglandin E2 (R02265, EC 5.3.99.3). Catalysed by microsomal prostaglandin-E synthase 2: Su(P) (114246936); cytosolic prostaglandin-E synthase: 114243013, 114248180.
  N-Trimethyl-2-aminoethylphosphonate <=> CMP-N-trimethyl-2-aminoethylphosphonate. CTP + N-Trimethyl-2-aminoethylphosphonate <=> Diphosphate + CMP-N-trimethyl-2-aminoethylphosphonate (R02590, EC 2.7.7.15). Catalysed by choline-phosphate cytidylyltransferase: 114250326.
  CMP-N-trimethyl-2-aminoethylphosphonate <=> Diacylglyceryl-N-trimethyl-2-aminoethylphosphonate. CMP-N-trimethyl-2-aminoethylphosphonate + 1,2-Diacyl-sn-glycerol <=> CMP + Diacylglyceryl-N-trimethyl-2-aminoethylphosphonate (R04922, EC 2.7.8.2). Catalysed by choline/ethanolamine phosphotransferase: bbc.
  beta-D-Fructose 2,6-bisphosphate <=> beta-D-Fructose 6-phosphate. beta-D-Fructose 2,6-bisphosphate + H2O <=> beta-D-Fructose 6-phosphate + Orthophosphate (R02731, EC 3.1.3.46). Catalysed by 6-phosphofructo-2-kinase / fructose-2,6-biphosphatase 3: 114250136.
  beta-D-Fructose 6-phosphate <=> alpha-D-Glucose 6-phosphate. alpha-D-Glucose 6-phosphate <=> beta-D-Fructose 6-phosphate (R02740, EC 5.3.1.9). Catalysed by glucose-6-phosphate isomerase: Pgi.
  2-Deoxy-D-ribose 1-phosphate <=> 2-Deoxy-D-ribose 5-phosphate (R02749, EC 5.4.2.7). Catalysed by phosphoglucomutase / phosphopentomutase: Pgm2a.
  2-Deoxy-D-ribose 5-phosphate <=> D-Glyceraldehyde 3-phosphate. 2-Deoxy-D-ribose 5-phosphate <=> D-Glyceraldehyde 3-phosphate + Acetaldehyde (R01066, EC 4.1.2.4). Catalysed by deoxyribose-phosphate aldolase: Dera (114244782).
  (3R)-3-Hydroxyacyl-[acyl-carrier protein] <=> trans-2,3-Dehydroacyl-[acyl-carrier protein]. (3R)-3-Hydroxyacyl-[acyl-carrier protein] <=> trans-2,3-Dehydroacyl-[acyl-carrier protein] + H2O (R10208, EC 4.2.1.-). Catalysed by 3-hydroxyacyl-thioester dehydratase, animal type: 114241826.
  P1,P4-Bis(5'-xanthosyl) tetraphosphate <=> XTP. P1,P4-Bis(5'-xanthosyl) tetraphosphate + H2O <=> XTP + Xanthosine 5'-phosphate (R02805, EC 3.6.1.17). Catalysed by bis(5'-nucleosidyl)-tetraphosphatase: Apf.
  XTP <=> Xanthosine 5'-phosphate. XTP + H2O <=> Xanthosine 5'-phosphate + Diphosphate (R02720, EC 3.6.1.66). Catalysed by XTP/dITP diphosphohydrolase: 114245865.
  Pantetheine <=> Pantetheine 4'-phosphate. ATP + Pantetheine <=> ADP + Pantetheine 4'-phosphate (R02971, EC 2.7.1.33). Catalysed by type II pantothenate kinase: 114241632, fbl.
  Leukotriene B4 <=> Leukotriene A4. Leukotriene A4 + H2O <=> Leukotriene B4 (R03057, EC 3.3.2.6). Catalysed by leukotriene-A4 hydrolase: LOC114239815 (114239815).
  3-Mercaptolactate <=> Mercaptopyruvate. 3-Mercaptolactate + NAD+ <=> Mercaptopyruvate + NADH + H+ (R03104, EC 1.1.1.27). Catalysed by L-lactate dehydrogenase: Ldh.
  4-Trimethylammoniobutanal <=> 4-Trimethylammoniobutanoate. 4-Trimethylammoniobutanal + NAD+ + H2O <=> 4-Trimethylammoniobutanoate + NADH + H+ (R03283, EC 1.2.1.3). Catalysed by aldehyde dehydrogenase (NAD+): 114239429, 114239779, Aldh, 114252045, 114252046; aldehyde dehydrogenase family 7 member A1: Aldh7A1.
  4-Trimethylammoniobutanoate <=> Carnitine. 4-Trimethylammoniobutanoate + 2-Oxoglutarate + Oxygen <=> Carnitine + Succinate + CO2 (R02397, EC 1.14.11.1). Catalysed by gamma-butyrobetaine dioxygenase: 114247484.
  Pseudouridine <=> Pseudouridine 5'-phosphate. ATP + Pseudouridine <=> ADP + Pseudouridine 5'-phosphate (R03315, EC 2.7.1.83). Catalysed by pseudouridylate synthase / pseudouridine kinase: 114248952.
  Protein lysine <=> Procollagen 5-hydroxy-L-lysine. Protein lysine + 2-Oxoglutarate + Oxygen <=> Procollagen 5-hydroxy-L-lysine + Succinate + CO2 (R03376, EC 1.14.11.4). Catalysed by procollagen-lysine,2-oxoglutarate 5-dioxygenase, invertebrate: Plod (114245165).
  Procollagen 5-hydroxy-L-lysine <=> 5-(D-Galactosyloxy)-L-lysine-procollagen. UDP-alpha-D-galactose + Procollagen 5-hydroxy-L-lysine <=> UDP + 5-(D-Galactosyloxy)-L-lysine-procollagen (R03380, EC 2.4.1.50). Catalysed by collagen beta-1,O-galactosyltransferase: Cap-d3 (114240355).
  L-Hydroxylysine <=> 5-Phosphooxy-L-lysine. GTP + L-Hydroxylysine <=> GDP + 5-Phosphooxy-L-lysine (R03378, EC 2.7.1.81). Catalysed by hydroxylysine kinase: 114246868.
  1-(1-Alkenyl)-sn-glycero-3-phosphoethanolamine <=> sn-Glycero-3-phosphoethanolamine. 1-(1-Alkenyl)-sn-glycero-3-phosphoethanolamine + H2O <=> Aldehyde + sn-Glycero-3-phosphoethanolamine (R03415, EC 3.3.2.2). Catalysed by alkenylglycerophosphocholine hydrolase: LOC114247027 (114247027).
  N6,N6,N6-Trimethyl-L-lysine <=> (3S)-3-Hydroxy-N6,N6,N6-trimethyl-L-lysine. N6,N6,N6-Trimethyl-L-lysine + 2-Oxoglutarate + Oxygen <=> (3S)-3-Hydroxy-N6,N6,N6-trimethyl-L-lysine + Succinate + CO2 (R03451, EC 1.14.11.8). Catalysed by trimethyllysine dioxygenase: Tmlh (114241819).
  1D-myo-Inositol 3,4,5,6-tetrakisphosphate <=> 1D-myo-Inositol 1,3,4,5,6-pentakisphosphate. ATP + 1D-myo-Inositol 3,4,5,6-tetrakisphosphate <=> ADP + 1D-myo-Inositol 1,3,4,5,6-pentakisphosphate (R03479, EC 2.7.1.134). Catalysed by inositol-1,3,4-trisphosphate 5/6-kinase / inositol-tetrakisphosphate 1-kinase: LOC149500978.
  Phylloquinone <=> Vitamin K1 epoxide. Phylloquinone + Oxidized dithiothreitol + H2O <=> Vitamin K1 epoxide + Dithiothreitol (R03511, EC 1.17.4.4). Catalysed by vitamin-K-epoxide reductase (warfarin-sensitive): Vkor (114252611).
  2-Hydroxyglutarate <=> 2-Oxoglutarate. 2-Hydroxyglutarate + FAD <=> 2-Oxoglutarate + FADH2 (R03534, EC 1.1.99.2). Catalysed by 2-hydroxyglutarate dehydrogenase: L2HGDH (114248641).
